blankName (saracardoso/Metabolic_Models): Galactose metabolism
Organism: Homo sapiens
21 reactions and 29 genes.

1. MAR04130, EC 2.7.1.6
   ATP + galactose => ADP + alpha-D-galactose-1-phosphate + H+  (cytosol)
   Genes: GALK1 or GALK2

2. MAR04131, EC 2.7.7.12
   glucose-1-phosphate + UDP-galactose <=> alpha-D-galactose-1-phosphate + UDP-glucose  (cytosol)
   Genes: GALT

3. MAR08767, EC 2.7.7.12
   alpha-D-galactose-1-phosphate + H+ + UTP => PPi + UDP-galactose  (cytosol)
   Genes: GALT

4. MAR04128, EC 5.1.3.2
   UDP-galactose <=> UDP-glucose  (cytosol)
   Genes: GALE
   Evidence: PMID 191453, 845161

5. MAR04132, EC 2.7.7.12
   galactose-1-phosphate + UDP-glucose => glucose-1-phosphate + UDP-galactose  (cytosol)
   Genes: GALT
   Evidence: PMID 10993714

6. MAR03944, EC 2.7.7.9
   glucose-1-phosphate + H+ + UTP => PPi + UDP-glucose  (cytosol)
   Genes: UGP2
   Evidence: PMID 223665, 4433565, 4436332, 6318818, 6320876, 8612650

7. MAR04303, EC 3.2.1.10, 3.2.1.20, 3.2.1.48
   H2O + sucrose => fructose + glucose  (extracellular)
   Genes: SI or GAA or GANC or MGAM
   Evidence: PMID 12055199

8. MAR04832, EC 3.2.1.23
   3-keto-beta-D-galactose + glucose => 3-ketolactose + H2O  (extracellular)
   Genes: LCT and GLB1L and GLB1 and TMPPE
   Evidence: PMID 3109378 Closed in the default model.

9. MAR04831, EC 1.1.99.13
   lactose + NAD+ <=> 3-ketolactose + H+ + NADH  (extracellular)

10. MAR04414, EC 2.7.1.6
   ATP + galactose => ADP + galactose-1-phosphate + H+  (cytosol)
   Genes: GALK1 or GALK2 or FAM227B
   Evidence: PMID 8908517

11. MAR04415, EC 3.2.1.23, 3.2.1.108
   H2O + lactose => galactose + glucose  (extracellular)
   Genes: LCT and GLB1L and GLB1 and TMPPE
   Evidence: PMID 6786877 Closed in the default model.

12. MAR04416, EC 3.2.1.22, 3.2.1.23
   galactosylglycerol + H2O => galactose + glycerol  (extracellular)
   Genes: GLA or GLB1 or RPL36A
   Evidence: PMID 3569296

13. MAR07674, EC 2.4.1.22
   glucose + UDP-galactose => H+ + lactose + UDP  (Golgi apparatus)
   Genes: B4GALT1 or B4GALT2 or LALBA Closed in the default model.

14. MAR08761, EC 2.7.1.3
   ATP + D-tagatose => ADP + D-tagatose-6-phosphate + H+  (cytosol)
   Genes: KHK

15. MAR04774, EC 2.7.1.11
   CDP + H+ + tagatose-1,6-bisphosphate <=> CTP + D-tagatose-6-phosphate  (cytosol)
   Genes: PFKP or PFKL or PFKM
   Evidence: PMID 131802, 1810251, 193556, 2987258, 6091737

16. MAR04775, EC 2.7.1.11
   D-tagatose-6-phosphate + ITP <=> H+ + IDP + tagatose-1,6-bisphosphate  (cytosol)
   Genes: PFKP or PFKL or PFKM
   Evidence: PMID 131802, 1810251

17. MAR08762, EC 4.1.2.13
   D-tagatose-6-phosphate <=> DHAP + glyceraldehyde  (cytosol)
   Genes: ALDOC or ALDOB or ALDOA or LOC112694756

18. D-Tagatose 1-Phosphate D-Glyceraldehyde-3-Phosphate-Lyase (MAR01038), EC 4.1.2.13
   D-Tagatose 1-Phosphate <=> DHAP + glyceraldehyde  (cytosol)
   Genes: ALDOB
   Evidence: PMID 2996495, 6284103, 6298387

19. MAR08764, EC 3.2.1.108
   H2O + lactose => galactose + glucose  (lysosome)
   Genes: LCT Closed in the default model.

20. MAR08766, EC 1.1.1.21
   galactose + H+ + NADPH <=> galactitol + NADP+  (cytosol)
   Genes: AKR1B1 or AKR1B10

21. Ketohexokinase (D-Tagatose) (MAR01472), EC 2.7.1.3
   ATP + D-tagatose => ADP + H+ + D-Tagatose 1-Phosphate  (cytosol)
   Genes: KHK
   Evidence: PMID 2996495, 6284103, 6298387